One subsystem of iZM4_478 (AaroncrowAries/eciZM547), a genome-scale metabolic model of Zymomonas mobilis subsp. mobilis ZM4 = ATCC 31821: 1 reaction.
The model file names no subsystems; reactions are grouped by the subsystem or pathway that their identifiers have in BiGG, VMH, KEGG or MetaCyc, so a group may be only a fragment of its pathway.

Boundary reactions, cytoplasm, leaves the system: S-Adenosyl-4-methylthio-2-oxobutanoate.

Subsystem: Exchange/demand reaction